Reactions with no subsystem in Mus musculus (part 6 of 6)
Subsystem of Post-synaptic neuron GSMM (SchroederLabWSU/ecMMU1868-TPS), a genome-scale metabolic model of Mus musculus. It holds 2034 reactions and 1850 genes.

1658. usage_prot_Q8C140
   prot_pool => prot_Q8C140  (cytoplasm)
   Genes: Slc25a13

1659. usage_prot_Q8C141
   prot_pool => prot_Q8C141  (cytoplasm)
   Genes: Acss2

1660. usage_prot_Q8C196
   prot_pool => prot_Q8C196  (cytoplasm)
   Genes: Cps1

1661. usage_prot_Q8C1F4
   prot_pool => prot_Q8C1F4  (cytoplasm)
   Genes: Csgalnact2

1662. usage_prot_Q8C1V0
   prot_pool => prot_Q8C1V0  (cytoplasm)
   Genes: Pik3c2g

1663. usage_prot_Q8C2R7
   prot_pool => prot_Q8C2R7  (cytoplasm)
   Genes: Pigm

1664. usage_prot_Q8C398
   prot_pool => prot_Q8C398  (cytoplasm)
   Genes: Pigw

1665. usage_prot_Q8C489
   prot_pool => prot_Q8C489  (cytoplasm)
   Genes: Mtmr1

1666. usage_prot_Q8C5Q7
   prot_pool => prot_Q8C5Q7  (cytoplasm)
   Genes: Pik3cg

1667. usage_prot_Q8C605
   prot_pool => prot_Q8C605  (cytoplasm)
   Genes: Pfkp

1668. usage_prot_Q8C7U7
   prot_pool => prot_Q8C7U7  (cytoplasm)
   Genes: Galnt6

1669. usage_prot_Q8C909
   prot_pool => prot_Q8C909  (cytoplasm)
   Genes: Adss2

1670. usage_prot_Q8C9B9
   prot_pool => prot_Q8C9B9  (cytoplasm)
   Genes: Dio1

1671. usage_prot_Q8C9C2
   prot_pool => prot_Q8C9C2  (cytoplasm)
   Genes: Minpp1

1672. usage_prot_Q8C9G0
   prot_pool => prot_Q8C9G0  (cytoplasm)
   Genes: Pde6a

1673. usage_prot_Q8CAA7
   prot_pool => prot_Q8CAA7  (cytoplasm)
   Genes: Pgm2l1

1674. usage_prot_Q8CAY6
   prot_pool => prot_Q8CAY6  (cytoplasm)
   Genes: Acat2

1675. usage_prot_Q8CE08
   prot_pool => prot_Q8CE08  (cytoplasm)
   Genes: Acp3

1676. usage_prot_Q8CEE7
   prot_pool => prot_Q8CEE7  (cytoplasm)
   Genes: Rdh13

1677. usage_prot_Q8CFE6
   prot_pool => prot_Q8CFE6  (cytoplasm)
   Genes: Slc38a2

1678. usage_prot_Q8CFT2
   prot_pool => prot_Q8CFT2  (cytoplasm)
   Genes: Setd1b

1679. usage_prot_Q8CFV9
   prot_pool => prot_Q8CFV9  (cytoplasm)
   Genes: Rfk

1680. usage_prot_Q8CG76
   prot_pool => prot_Q8CG76  (cytoplasm)
   Genes: Akr7a5

1681. usage_prot_Q8CGD9
   prot_pool => prot_Q8CGD9  (cytoplasm)
   Genes: Atp1a3

1682. usage_prot_Q8CGV2
   prot_pool => prot_Q8CGV2  (cytoplasm)
   Genes: Tph2

1683. usage_prot_Q8CGV4
   prot_pool => prot_Q8CGV4  (cytoplasm)
   Genes: Rdh1

1684. usage_prot_Q8CH36
   prot_pool => prot_Q8CH36  (cytoplasm)
   Genes: Slc36a4

1685. usage_prot_Q8CIA5
   prot_pool => prot_Q8CIA5  (cytoplasm)
   Genes: Slc35b4

1686. usage_prot_Q8CIF2
   prot_pool => prot_Q8CIF2  (cytoplasm)
   Genes: Aldh1l1

1687. usage_prot_Q8CIH5
   prot_pool => prot_Q8CIH5  (cytoplasm)
   Genes: Plcg2

1688. usage_prot_Q8CIX8
   prot_pool => prot_Q8CIX8  (cytoplasm)
   Genes: Lgsn

1689. usage_prot_Q8CJ23
   prot_pool => prot_Q8CJ23  (cytoplasm)
   Genes: Slc25a14

1690. usage_prot_Q8JZL3
   prot_pool => prot_Q8JZL3  (cytoplasm)
   Genes: Thtpa

1691. usage_prot_Q8JZR6
   prot_pool => prot_Q8JZR6  (cytoplasm)
   Genes: Slc4a8

1692. usage_prot_Q8JZR7
   prot_pool => prot_Q8JZR7  (cytoplasm)
   Genes: Slc17a7

1693. usage_prot_Q8JZS7
   prot_pool => prot_Q8JZS7  (cytoplasm)
   Genes: Hmgcll1

1694. usage_prot_Q8JZX7
   prot_pool => prot_Q8JZX7  (cytoplasm)
   Genes: Sult1e1

1695. usage_prot_Q8JZZ1
   prot_pool => prot_Q8JZZ1  (cytoplasm)
   Genes: Gulo

1696. R03184 PLUS R00647, EC 1.1.3.8
   L-Gulono-1,4-Lactone + Oxygen + 0.015761 prot_Q8JZZ1 => L-Ascorbate + Hydrogen Peroxide + H+  (cytoplasm)
   Genes: Gulo
   Rhea 32363, 32364; KEGG R10053; MetaNetX MNXR116004

1697. R03184 PLUS R00647 (reversible), EC 1.1.3.8
   L-Ascorbate + Hydrogen Peroxide + H+ + 0.015761 prot_Q8JZZ1 => L-Gulono-1,4-Lactone + Oxygen  (cytoplasm)
   Genes: Gulo
   Rhea 32363, 32364; KEGG R10053; MetaNetX MNXR116004

1698. usage_prot_Q8K009
   prot_pool => prot_Q8K009  (cytoplasm)
   Genes: Aldh1l2

1699. usage_prot_Q8K023
   prot_pool => prot_Q8K023  (cytoplasm)
   Genes: Akr1c18

1700. usage_prot_Q8K078
   prot_pool => prot_Q8K078  (cytoplasm)
   Genes: Slco4a1

1701. usage_prot_Q8K0C4
   prot_pool => prot_Q8K0C4  (cytoplasm)
   Genes: Cyp51

1702. usage_prot_Q8K0H1
   prot_pool => prot_Q8K0H1  (cytoplasm)
   Genes: Slc47a1

1703. usage_prot_Q8K169
   prot_pool => prot_Q8K169  (cytoplasm)
   Genes: Ugt2b5

1704. usage_prot_Q8K183
   prot_pool => prot_Q8K183  (cytoplasm)
   Genes: Pdxk

1705. usage_prot_Q8K274
   prot_pool => prot_Q8K274  (cytoplasm)
   Genes: Fn3krp

1706. usage_prot_Q8K2C9
   prot_pool => prot_Q8K2C9  (cytoplasm)
   Genes: Hacd3

1707. usage_prot_Q8K2J0
   prot_pool => prot_Q8K2J0  (cytoplasm)
   Genes: Plcd3

1708. usage_prot_Q8K2P7
   prot_pool => prot_Q8K2P7  (cytoplasm)
   Genes: Slc38a1

1709. usage_prot_Q8K358
   prot_pool => prot_Q8K358  (cytoplasm)
   Genes: Pigu

1710. usage_prot_Q8K395
   prot_pool => prot_Q8K395  (cytoplasm)
   Genes: Thnsl1

1711. usage_prot_Q8K3F7
   prot_pool => prot_Q8K3F7  (cytoplasm)
   Genes: Tdh

1712. usage_prot_Q8K3J7
   prot_pool => prot_Q8K3J7  (cytoplasm)
   Genes: Aacs

1713. usage_prot_Q8K3P0
   prot_pool => prot_Q8K3P0  (cytoplasm)
   Genes: Sdr9c7

1714. usage_prot_Q8K3R3
   prot_pool => prot_Q8K3R3  (cytoplasm)
   Genes: Plcd4

1715. usage_prot_Q8K440
   prot_pool => prot_Q8K440  (cytoplasm)
   Genes: Abca8b

1716. usage_prot_Q8K4D3
   prot_pool => prot_Q8K4D3  (cytoplasm)
   Genes: Slc36a1

1717. usage_prot_Q8K4D7
   prot_pool => prot_Q8K4D7  (cytoplasm)
   Genes: Plcz1

1718. usage_prot_Q8K4S1
   prot_pool => prot_Q8K4S1  (cytoplasm)
   Genes: Plce1

1719. usage_prot_Q8K4X7
   prot_pool => prot_Q8K4X7  (cytoplasm)
   Genes: Agpat4

1720. usage_prot_Q8K596
   prot_pool => prot_Q8K596  (cytoplasm)
   Genes: Slc8a2

1721. usage_prot_Q8QZR5
   prot_pool => prot_Q8QZR5  (cytoplasm)
   Genes: Gpt

1722. usage_prot_Q8R000
   prot_pool => prot_Q8R000  (cytoplasm)
   Genes: Slc51a

1723. usage_prot_Q8R070
   prot_pool => prot_Q8R070  (cytoplasm)
   Genes: Slc37a1

1724. usage_prot_Q8R071
   prot_pool => prot_Q8R071  (cytoplasm)
   Genes: Itpka

1725. usage_prot_Q8R084
   prot_pool => prot_Q8R084  (cytoplasm)
   Genes: Ugt2b1

1726. usage_prot_Q8R086
   prot_pool => prot_Q8R086  (cytoplasm)
   Genes: Suox

1727. usage_prot_Q8R0F7
   prot_pool => prot_Q8R0F7  (cytoplasm)
   Genes: Kynu

1728. usage_prot_Q8R0U8
   prot_pool => prot_Q8R0U8  (cytoplasm)
   Genes: Xylb

1729. usage_prot_Q8R0Z1
   prot_pool => prot_Q8R0Z1  (cytoplasm)
   Genes: Agmat

1730. usage_prot_Q8R0Z5
   prot_pool => prot_Q8R0Z5  (cytoplasm)
   Genes: Slc25a28

1731. usage_prot_Q8R123
   prot_pool => prot_Q8R123  (cytoplasm)
   Genes: Flad1

1732. usage_prot_Q8R139
   prot_pool => prot_Q8R139  (cytoplasm)
   Genes: Slc29a4

1733. usage_prot_Q8R1K7
   prot_pool => prot_Q8R1K7  (cytoplasm)
   Genes: Acsm2

1734. usage_prot_Q8R1Q7
   prot_pool => prot_Q8R1Q7  (cytoplasm)
   Genes: Arg2

1735. usage_prot_Q8R1Q9
   prot_pool => prot_Q8R1Q9  (cytoplasm)
   Genes: Rbks

1736. usage_prot_Q8R219
   prot_pool => prot_Q8R219  (cytoplasm)
   Genes: Cda

1737. usage_prot_Q8R2N1
   prot_pool => prot_Q8R2N1  (cytoplasm)
   Genes: Aqp3

1738. usage_prot_Q8R2Z3
   prot_pool => prot_Q8R2Z3  (cytoplasm)
   Genes: Slc26a7

1739. usage_prot_Q8R318
   prot_pool => prot_Q8R318  (cytoplasm)
   Genes: Akr1b10

1740. usage_prot_Q8R3B1
   prot_pool => prot_Q8R3B1  (cytoplasm)
   Genes: Plcd1

1741. usage_prot_Q8R3H3
   prot_pool => prot_Q8R3H3  (cytoplasm)
   Genes: Echdc2

1742. usage_prot_Q8R4G6
   prot_pool => prot_Q8R4G6  (cytoplasm)
   Genes: Mgat5

1743. usage_prot_Q8R4H7
   prot_pool => prot_Q8R4H7  (cytoplasm)
   Genes: Nags

1744. usage_prot_Q8R4N0
   prot_pool => prot_Q8R4N0  (cytoplasm)
   Genes: Clybl

1745. usage_prot_Q8R4V3
   prot_pool => prot_Q8R4V3  (cytoplasm)
   Genes: Acat3

1746. usage_prot_Q8R4X1
   prot_pool => prot_Q8R4X1  (cytoplasm)
   Genes: Acer1

1747. usage_prot_Q8R5C9
   prot_pool => prot_Q8R5C9  (cytoplasm)
   Genes: Acacb

1748. usage_prot_Q8VC60
   prot_pool => prot_Q8VC60  (cytoplasm)
   Genes: Glb1l

1749. usage_prot_Q8VC69
   prot_pool => prot_Q8VC69  (cytoplasm)
   Genes: Slc22a6

1750. usage_prot_Q8VCA0
   prot_pool => prot_Q8VCA0  (cytoplasm)
   Genes: Slc22a19

1751. usage_prot_Q8VCA4
   prot_pool => prot_Q8VCA4  (cytoplasm)
   Genes: Cyp4f15

1752. usage_prot_Q8VCB3
   prot_pool => prot_Q8VCB3  (cytoplasm)
   Genes: Gys2

1753. usage_prot_Q8VCC1
   prot_pool => prot_Q8VCC1  (cytoplasm)
   Genes: Hpgd

1754. usage_prot_Q8VCE6
   prot_pool => prot_Q8VCE6  (cytoplasm)
   Genes: Nt5m

1755. usage_prot_Q8VCF1
   prot_pool => prot_Q8VCF1  (cytoplasm)
   Genes: Cant1

1756. usage_prot_Q8VCH0
   prot_pool => prot_Q8VCH0  (cytoplasm)
   Genes: Acaa1b

1757. usage_prot_Q8VCH6
   prot_pool => prot_Q8VCH6  (cytoplasm)
   Genes: Dhcr24

1758. usage_prot_Q8VCH7
   prot_pool => prot_Q8VCH7  (cytoplasm)
   Genes: Rdh10

1759. usage_prot_Q8VCN3
   prot_pool => prot_Q8VCN3  (cytoplasm)
   Genes: Ugt2b37

1760. usage_prot_Q8VCN5
   prot_pool => prot_Q8VCN5  (cytoplasm)
   Genes: Cth

1761. usage_prot_Q8VCS3
   prot_pool => prot_Q8VCS3  (cytoplasm)
   Genes: Fam20b

1762. usage_prot_Q8VCT4
   prot_pool => prot_Q8VCT4  (cytoplasm)
   Genes: Ces1d

1763. usage_prot_Q8VCX1
   prot_pool => prot_Q8VCX1  (cytoplasm)
   Genes: Akr1d1

1764. usage_prot_Q8VCY5
   prot_pool => prot_Q8VCY5  (cytoplasm)
   Genes: Slc17a3

1765. usage_prot_Q8VCZ9
   prot_pool => prot_Q8VCZ9  (cytoplasm)
   Genes: Prodh2

1766. usage_prot_Q8VD53
   prot_pool => prot_Q8VD53  (cytoplasm)
   Genes: Acer2

1767. usage_prot_Q8VDB9
   prot_pool => prot_Q8VDB9  (cytoplasm)
   Genes: Slc6a20a

1768. usage_prot_Q8VDE6
   prot_pool => prot_Q8VDE6  (cytoplasm)
   Genes: Slc22a26

1769. usage_prot_Q8VDF0
   prot_pool => prot_Q8VDF0  (cytoplasm)
   Genes: B4galnt1

1770. usage_prot_Q8VDG5
   prot_pool => prot_Q8VDG5  (cytoplasm)
   Genes: Ppcs

1771. usage_prot_Q8VDT1
   prot_pool => prot_Q8VDT1  (cytoplasm)
   Genes: Slc5a9

1772. usage_prot_Q8VE11
   prot_pool => prot_Q8VE11  (cytoplasm)
   Genes: Mtmr6

1773. usage_prot_Q8VEK9
   prot_pool => prot_Q8VEK9  (cytoplasm)
   Genes: Slc15a2

1774. usage_prot_Q8VHL1
   prot_pool => prot_Q8VHL1  (cytoplasm)
   Genes: Setd7

1775. usage_prot_Q8VI38
   prot_pool => prot_Q8VI38  (cytoplasm)
   Genes: Gbgt1

1776. usage_prot_Q91UZ1
   prot_pool => prot_Q91UZ1  (cytoplasm)
   Genes: Plcb4

1777. usage_prot_Q91UZ5
   prot_pool => prot_Q91UZ5  (cytoplasm)
   Genes: Impa2

1778. usage_prot_Q91VA0
   prot_pool => prot_Q91VA0  (cytoplasm)
   Genes: Acsm1

1779. usage_prot_Q91VE0
   prot_pool => prot_Q91VE0  (cytoplasm)
   Genes: Slc27a4

1780. usage_prot_Q91VM9
   prot_pool => prot_Q91VM9  (cytoplasm)
   Genes: Ppa2

1781. usage_prot_Q91VR2
   prot_pool => prot_Q91VR2  (cytoplasm)
   Genes: Atp5f1c

1782. usage_prot_Q91W29
   prot_pool => prot_Q91W29  (cytoplasm)
   Genes: Cox4i2

1783. usage_prot_Q91W87
   prot_pool => prot_Q91W87  (cytoplasm)
   Genes: Cyp2d22

1784. usage_prot_Q91W97
   prot_pool => prot_Q91W97  (cytoplasm)
   Genes: Hkdc1

1785. usage_prot_Q91WB2
   prot_pool => prot_Q91WB2  (cytoplasm)
   Genes: Plpp7

1786. usage_prot_Q91WC9
   prot_pool => prot_Q91WC9  (cytoplasm)
   Genes: Daglb

1787. usage_prot_Q91WD8
   prot_pool => prot_Q91WD8  (cytoplasm)
   Genes: Slc24a1

1788. usage_prot_Q91WF7
   prot_pool => prot_Q91WF7  (cytoplasm)
   Genes: Fig4

1789. usage_prot_Q91WH2
   prot_pool => prot_Q91WH2  (cytoplasm)
   Genes: Ugt2b38

1790. usage_prot_Q91WK5
   prot_pool => prot_Q91WK5  (cytoplasm)
   Genes: Gcsh

1791. usage_prot_Q91WL8
   prot_pool => prot_Q91WL8  (cytoplasm)
   Genes: Wwox

1792. usage_prot_Q91WP8
   prot_pool => prot_Q91WP8  (cytoplasm)
   Genes: Ndufv3

1793. usage_prot_Q91WR5
   prot_pool => prot_Q91WR5  (cytoplasm)
   Genes: Akr1c21

1794. usage_prot_Q91WR8
   prot_pool => prot_Q91WR8  (cytoplasm)
   Genes: Gpx6

1795. usage_prot_Q91WS4
   prot_pool => prot_Q91WS4  (cytoplasm)
   Genes: Bhmt2

1796. usage_prot_Q91WW7
   prot_pool => prot_Q91WW7  (cytoplasm)
   Genes: Pnpla3

1797. usage_prot_Q91X34
   prot_pool => prot_Q91X34  (cytoplasm)
   Genes: Baat

1798. usage_prot_Q91X88
   prot_pool => prot_Q91X88  (cytoplasm)
   Genes: Pomgnt1

1799. usage_prot_Q91X91
   prot_pool => prot_Q91X91  (cytoplasm)
   Genes: Qprt

1800. usage_prot_Q91XA9
   prot_pool => prot_Q91XA9  (cytoplasm)
   Genes: Chia1

1801. usage_prot_Q91XD4
   prot_pool => prot_Q91XD4  (cytoplasm)
   Genes: Ftcd

1802. usage_prot_Q91XE0
   prot_pool => prot_Q91XE0  (cytoplasm)
   Genes: Glyat

1803. usage_prot_Q91XU3
   prot_pool => prot_Q91XU3  (cytoplasm)
   Genes: Pip4k2c

1804. usage_prot_Q91Y63
   prot_pool => prot_Q91Y63  (cytoplasm)
   Genes: Slc13a3

1805. usage_prot_Q91Z92
   prot_pool => prot_Q91Z92  (cytoplasm)
   Genes: B3galt6

1806. usage_prot_Q91ZE0
   prot_pool => prot_Q91ZE0  (cytoplasm)
   Genes: Tmlhe

1807. usage_prot_Q91ZQ1
   prot_pool => prot_Q91ZQ1  (cytoplasm)
   Genes: Pde6c

1808. usage_prot_Q920G8
   prot_pool => prot_Q920G8  (cytoplasm)
   Genes: Slc25a37

1809. usage_prot_Q920R6
   prot_pool => prot_Q920R6  (cytoplasm)
   Genes: Atp6v0a4

1810. usage_prot_Q920V1
   prot_pool => prot_Q920V1  (cytoplasm)
   Genes: B3galnt1

1811. usage_prot_Q921Q3
   prot_pool => prot_Q921Q3  (cytoplasm)
   Genes: Alg1

1812. usage_prot_Q921S5
   prot_pool => prot_Q921S5  (cytoplasm)
   Genes: Atp6v0d1

1813. usage_prot_Q923I7
   prot_pool => prot_Q923I7  (cytoplasm)
   Genes: Slc5a2

1814. usage_prot_Q924Y0
   prot_pool => prot_Q924Y0  (cytoplasm)
   Genes: Bbox1

1815. usage_prot_Q99J99
   prot_pool => prot_Q99J99  (cytoplasm)
   Genes: Mpst

1816. usage_prot_Q99JS7
   prot_pool => prot_Q99JS7  (cytoplasm)
   Genes: Pon3

1817. usage_prot_Q99JT9
   prot_pool => prot_Q99JT9  (cytoplasm)
   Genes: Adi1

1818. usage_prot_Q99JY8
   prot_pool => prot_Q99JY8  (cytoplasm)
   Genes: Plpp3

1819. usage_prot_Q99K89
   prot_pool => prot_Q99K89  (cytoplasm)
   Genes: Slco1a5

1820. usage_prot_Q99KF4
   prot_pool => prot_Q99KF4  (cytoplasm)
   Genes: Slc9a1

1821. usage_prot_Q99KF5
   prot_pool => prot_Q99KF5  (cytoplasm)
   Genes: Hprt1

1822. usage_prot_Q99KT3
   prot_pool => prot_Q99KT3  (cytoplasm)
   Genes: Slc19a2

1823. usage_prot_Q99KT8
   prot_pool => prot_Q99KT8  (cytoplasm)
   Genes: Uck2

1824. usage_prot_Q99LC3
   prot_pool => prot_Q99LC3  (cytoplasm)
   Genes: Ndufa10

1825. usage_prot_Q99LC5
   prot_pool => prot_Q99LC5  (cytoplasm)
   Genes: Etfa

1826. usage_prot_Q99LV7
   prot_pool => prot_Q99LV7  (cytoplasm)
   Genes: Pigx

1827. usage_prot_Q99LX3
   prot_pool => prot_Q99LX3  (cytoplasm)
   Genes: Cyp27a1

1828. usage_prot_Q99ME6
   prot_pool => prot_Q99ME6  (cytoplasm)
   Genes: Atp1b4

1829. usage_prot_Q99ML6
   prot_pool => prot_Q99ML6  (cytoplasm)
   Genes: Slc25a2

1830. usage_prot_Q99MY8
   prot_pool => prot_Q99MY8  (cytoplasm)
   Genes: Ash1l

1831. usage_prot_Q99N16
   prot_pool => prot_Q99N16  (cytoplasm)
   Genes: Cyp4f18

1832. usage_prot_Q99N19
   prot_pool => prot_Q99N19  (cytoplasm)
   Genes: Cyp4f13

1833. usage_prot_Q99N99
   prot_pool => prot_Q99N99  (cytoplasm)
   Genes: Srd5a2

1834. usage_prot_Q99NK7
   prot_pool => prot_Q99NK7  (cytoplasm)
   Genes: Tyr

1835. usage_prot_Q99P65
   prot_pool => prot_Q99P65  (cytoplasm)
   Genes: Slc29a3

1836. usage_prot_Q99PD7
   prot_pool => prot_Q99PD7  (cytoplasm)
   Genes: Slc24a3

1837. usage_prot_Q99PG0
   prot_pool => prot_Q99PG0  (cytoplasm)
   Genes: Aadac

1838. usage_prot_Q99PI4
   prot_pool => prot_Q99PI4  (cytoplasm)
   Genes: Lpin3

1839. usage_prot_Q99PL8
   prot_pool => prot_Q99PL8  (cytoplasm)
   Genes: Slc19a3

1840. usage_prot_Q99PN0
   prot_pool => prot_Q99PN0  (cytoplasm)
   Genes: Slc5a5

1841. usage_prot_Q9CPP1
   prot_pool => prot_Q9CPP1  (cytoplasm)
   Genes: Khk

1842. usage_prot_Q9CPP7
   prot_pool => prot_Q9CPP7  (cytoplasm)
   Genes: Lipf

1843. usage_prot_Q9CPQ8
   prot_pool => prot_Q9CPQ8  (cytoplasm)
   Genes: Atp5mg

1844. usage_prot_Q9CPT3
   prot_pool => prot_Q9CPT3  (cytoplasm)
   Genes: Nanp

1845. usage_prot_Q9CPU2
   prot_pool => prot_Q9CPU2  (cytoplasm)
   Genes: Ndufb2

1846. usage_prot_Q9CPU4
   prot_pool => prot_Q9CPU4  (cytoplasm)
   Genes: Mgst3

1847. usage_prot_Q9CPY7
   prot_pool => prot_Q9CPY7  (cytoplasm)
   Genes: Lap3

1848. usage_prot_Q9CQ43
   prot_pool => prot_Q9CQ43  (cytoplasm)
   Genes: Dut

1849. usage_prot_Q9CQ65
   prot_pool => prot_Q9CQ65  (cytoplasm)
   Genes: Mtap

1850. usage_prot_Q9CQ75
   prot_pool => prot_Q9CQ75  (cytoplasm)
   Genes: Ndufa2

1851. usage_prot_Q9CQB4
   prot_pool => prot_Q9CQB4  (cytoplasm)
   Genes: Uqcrb

1852. usage_prot_Q9CQC2
   prot_pool => prot_Q9CQC2  (cytoplasm)
   Genes: Clps

1853. usage_prot_Q9CQJ1
   prot_pool => prot_Q9CQJ1  (cytoplasm)
   Genes: Higd2a

1854. usage_prot_Q9CQQ7
   prot_pool => prot_Q9CQQ7  (cytoplasm)
   Genes: Atp5pb

1855. usage_prot_Q9CQY9
   prot_pool => prot_Q9CQY9  (cytoplasm)
   Genes: Ndufc1

1856. usage_prot_Q9CQZ5
   prot_pool => prot_Q9CQZ5  (cytoplasm)
   Genes: Ndufa6

1857. usage_prot_Q9CQZ6
   prot_pool => prot_Q9CQZ6  (cytoplasm)
   Genes: Ndufb3

1858. usage_prot_Q9CR61
   prot_pool => prot_Q9CR61  (cytoplasm)
   Genes: Ndufb7

1859. usage_prot_Q9CR68
   prot_pool => prot_Q9CR68  (cytoplasm)
   Genes: Uqcrfs1

1860. usage_prot_Q9CR84
   prot_pool => prot_Q9CR84  (cytoplasm)
   Genes: Atp5mc1

1861. usage_prot_Q9CRA4
   prot_pool => prot_Q9CRA4  (cytoplasm)
   Genes: Msmo1

1862. usage_prot_Q9CRA7
   prot_pool => prot_Q9CRA7  (cytoplasm)
   Genes: Dmac2l

1863. usage_prot_Q9CRF4
   prot_pool => prot_Q9CRF4  (cytoplasm)
   Genes: Oxct1

1864. usage_prot_Q9CS42
   prot_pool => prot_Q9CS42  (cytoplasm)
   Genes: Prps2

1865. usage_prot_Q9CTE2
   prot_pool => prot_Q9CTE2  (cytoplasm)
   Genes: Sucla2

1866. usage_prot_Q9CU60
   prot_pool => prot_Q9CU60  (cytoplasm)
   Genes: Oga

1867. usage_prot_Q9CVN7
   prot_pool => prot_Q9CVN7  (cytoplasm)
   Genes: Slc26a2

1868. usage_prot_Q9CVX4
   prot_pool => prot_Q9CVX4  (cytoplasm)
   Genes: Abcc3

1869. usage_prot_Q9CVZ0
   prot_pool => prot_Q9CVZ0  (cytoplasm)
   Genes: Slc38a4

1870. usage_prot_Q9CWA5
   prot_pool => prot_Q9CWA5  (cytoplasm)
   Genes: Nme3

1871. usage_prot_Q9CX10
   prot_pool => prot_Q9CX10  (cytoplasm)
   Genes: Slc25a27

1872. usage_prot_Q9CX98
   prot_pool => prot_Q9CX98  (cytoplasm)
   Genes: Cyp2u1

1873. usage_prot_Q9CXB2
   prot_pool => prot_Q9CXB2  (cytoplasm)
   Genes: Slc10a6

1874. usage_prot_Q9CXI0
   prot_pool => prot_Q9CXI0  (cytoplasm)
   Genes: Coq5

1875. usage_prot_Q9CXI3
   prot_pool => prot_Q9CXI3  (cytoplasm)
   Genes: Moxd1

1876. usage_prot_Q9CXV1
   prot_pool => prot_Q9CXV1  (cytoplasm)
   Genes: Sdhd

1877. usage_prot_Q9CXY9
   prot_pool => prot_Q9CXY9  (cytoplasm)
   Genes: Pigk

1878. usage_prot_Q9CZN7
   prot_pool => prot_Q9CZN7  (cytoplasm)
   Genes: Shmt2

1879. usage_prot_Q9CZS1
   prot_pool => prot_Q9CZS1  (cytoplasm)
   Genes: Aldh1b1

1880. usage_prot_Q9D051
   prot_pool => prot_Q9D051  (cytoplasm)
   Genes: Pdhb

1881. usage_prot_Q9D1E6
   prot_pool => prot_Q9D1E6  (cytoplasm)
   Genes: Tbcb

1882. usage_prot_Q9D1E8
   prot_pool => prot_Q9D1E8  (cytoplasm)
   Genes: Agpat5

1883. usage_prot_Q9D1Q4
   prot_pool => prot_Q9D1Q4  (cytoplasm)
   Genes: Dpm3

1884. usage_prot_Q9D2H1
   prot_pool => prot_Q9D2H1  (cytoplasm)
   Genes: Cox7b2

1885. usage_prot_Q9D2H2
   prot_pool => prot_Q9D2H2  (cytoplasm)
   Genes: Ak7

1886. usage_prot_Q9D2Y9
   prot_pool => prot_Q9D2Y9  (cytoplasm)
   Genes: Elovl7

1887. usage_prot_Q9D306
   prot_pool => prot_Q9D306  (cytoplasm)
   Genes: Mgat4c

1888. usage_prot_Q9D3B1
   prot_pool => prot_Q9D3B1  (cytoplasm)
   Genes: Hacd2

1889. usage_prot_Q9D4B1
   prot_pool => prot_Q9D4B1  (cytoplasm)
   Genes: Sgms2

1890. usage_prot_Q9D4D4
   prot_pool => prot_Q9D4D4  (cytoplasm)
   Genes: Tktl2

1891. usage_prot_Q9D4F2
   prot_pool => prot_Q9D4F2  (cytoplasm)
   Genes: Plpp6

1892. usage_prot_Q9D4M9
   prot_pool => prot_Q9D4M9  (cytoplasm)
   Genes: Galnt15

1893. usage_prot_Q9D4R2
   prot_pool => prot_Q9D4R2  (cytoplasm)
   Genes: Mgat4d

1894. usage_prot_Q9D4V0
   prot_pool => prot_Q9D4V0  (cytoplasm)
   Genes: Etnk1

1895. usage_prot_Q9D517
   prot_pool => prot_Q9D517  (cytoplasm)
   Genes: Agpat3

1896. usage_prot_Q9D593
   prot_pool => prot_Q9D593  (cytoplasm)
   Genes: Atp6v1e2

1897. usage_prot_Q9D5H4
   prot_pool => prot_Q9D5H4  (cytoplasm)
   Genes: Ftmt

1898. usage_prot_Q9D6E8
   prot_pool => prot_Q9D6E8  (cytoplasm)
   Genes: Tymp

1899. usage_prot_Q9D6J5
   prot_pool => prot_Q9D6J5  (cytoplasm)
   Genes: Ndufb8

1900. usage_prot_Q9D6J6
   prot_pool => prot_Q9D6J6  (cytoplasm)
   Genes: Ndufv2

1901. usage_prot_Q9D6N1
   prot_pool => prot_Q9D6N1  (cytoplasm)
   Genes: Ca13

1902. usage_prot_Q9D6X5
   prot_pool => prot_Q9D6X5  (cytoplasm)
   Genes: Slc52a3

1903. usage_prot_Q9D7X8
   prot_pool => prot_Q9D7X8  (cytoplasm)
   Genes: Ggct

1904. usage_prot_Q9D816
   prot_pool => prot_Q9D816  (cytoplasm)
   Genes: Cyp2c55

1905. usage_prot_Q9D819
   prot_pool => prot_Q9D819  (cytoplasm)
   Genes: Ppa1

1906. usage_prot_Q9D8C9
   prot_pool => prot_Q9D8C9  (cytoplasm)
   Genes: Pnp2

1907. usage_prot_Q9D8F3
   prot_pool => prot_Q9D8F3  (cytoplasm)
   Genes: Slc52a2

1908. usage_prot_Q9D939
   prot_pool => prot_Q9D939  (cytoplasm)
   Genes: Sult1c2

1909. usage_prot_Q9D964
   prot_pool => prot_Q9D964  (cytoplasm)
   Genes: Gatm

1910. usage_prot_Q9D967
   prot_pool => prot_Q9D967  (cytoplasm)
   Genes: Mdp1

1911. usage_prot_Q9DA79
   prot_pool => prot_Q9DA79  (cytoplasm)
   Genes: Dpep3

1912. usage_prot_Q9DAK4
   prot_pool => prot_Q9DAK4  (cytoplasm)
   Genes: Fabp12

1913. usage_prot_Q9DAK9
   prot_pool => prot_Q9DAK9  (cytoplasm)
   Genes: Phpt1

1914. usage_prot_Q9DB41
   prot_pool => prot_Q9DB41  (cytoplasm)
   Genes: Slc25a18

1915. usage_prot_Q9DB77
   prot_pool => prot_Q9DB77  (cytoplasm)
   Genes: Uqcrc2

1916. usage_prot_Q9DBA8
   prot_pool => prot_Q9DBA8  (cytoplasm)
   Genes: Amdhd1

1917. usage_prot_Q9DBL7
   prot_pool => prot_Q9DBL7  (cytoplasm)
   Genes: Coasy

1918. usage_prot_Q9DBT5
   prot_pool => prot_Q9DBT5  (cytoplasm)
   Genes: Ampd2

1919. usage_prot_Q9DC70
   prot_pool => prot_Q9DC70  (cytoplasm)
   Genes: Ndufs7

1920. usage_prot_Q9DCC4
   prot_pool => prot_Q9DCC4  (cytoplasm)
   Genes: Pycr3

1921. usage_prot_Q9DCL9
   prot_pool => prot_Q9DCL9  (cytoplasm)
   Genes: Paics

1922. usage_prot_Q9DCP2
   prot_pool => prot_Q9DCP2  (cytoplasm)
   Genes: Slc38a3

1923. usage_prot_Q9DCT2
   prot_pool => prot_Q9DCT2  (cytoplasm)
   Genes: Ndufs3

1924. usage_prot_Q9DCX2
   prot_pool => prot_Q9DCX2  (cytoplasm)
   Genes: Atp5pd

1925. usage_prot_Q9DCZ1
   prot_pool => prot_Q9DCZ1  (cytoplasm)
   Genes: Gmpr

1926. usage_prot_Q9EP78
   prot_pool => prot_Q9EP78  (cytoplasm)
   Genes: Chst7

1927. usage_prot_Q9EPK3
   prot_pool => prot_Q9EPK3  (cytoplasm)
   Genes: Ndufb9

1928. usage_prot_Q9EPL0
   prot_pool => prot_Q9EPL0  (cytoplasm)
   Genes: Xylt2

1929. usage_prot_Q9EPS3
   prot_pool => prot_Q9EPS3  (cytoplasm)
   Genes: Glce

1930. usage_prot_Q9EQ06
   prot_pool => prot_Q9EQ06  (cytoplasm)
   Genes: Hsd17b11

1931. usage_prot_Q9EQ08
   prot_pool => prot_Q9EQ08  (cytoplasm)
   Genes: Sgsh

1932. usage_prot_Q9EQC0
   prot_pool => prot_Q9EQC0  (cytoplasm)
   Genes: Chst1

1933. usage_prot_Q9EQG9
   prot_pool => prot_Q9EQG9  (cytoplasm)
   Genes: Cert1

1934. usage_prot_Q9EQH7
   prot_pool => prot_Q9EQH7  (cytoplasm)
   Genes: Ndst3

1935. usage_prot_Q9EQW4
   prot_pool => prot_Q9EQW4  (cytoplasm)
   Genes: Cyp3a44

1936. usage_prot_Q9EQW8
   prot_pool => prot_Q9EQW8  (cytoplasm)
   Genes: Ndst4

1937. usage_prot_Q9ER35
   prot_pool => prot_Q9ER35  (cytoplasm)
   Genes: Fn3k

1938. usage_prot_Q9ERK6
   prot_pool => prot_Q9ERK6  (cytoplasm)
   Genes: Phex

1939. usage_prot_Q9ERS2
   prot_pool => prot_Q9ERS2  (cytoplasm)
   Genes: Ndufa13

1940. usage_prot_Q9ES88
   prot_pool => prot_Q9ES88  (cytoplasm)
   Genes: Slc13a2

1941. usage_prot_Q9ESG4
   prot_pool => prot_Q9ESG4  (cytoplasm)
   Genes: Cltrn

1942. usage_prot_Q9ESL0
   prot_pool => prot_Q9ESL0  (cytoplasm)
   Genes: Oxct2b

1943. usage_prot_Q9ESZ5
   prot_pool => prot_Q9ESZ5  (cytoplasm)
   Genes: Acaca

1944. usage_prot_Q9JHE4
   prot_pool => prot_Q9JHE4  (cytoplasm)
   Genes: Gal3st1

1945. usage_prot_Q9JHF7
   prot_pool => prot_Q9JHF7  (cytoplasm)
   Genes: Hpgds

1946. usage_prot_Q9JHI4
   prot_pool => prot_Q9JHI4  (cytoplasm)
   Genes: Slc13a1

1947. usage_prot_Q9JHI5
   prot_pool => prot_Q9JHI5  (cytoplasm)
   Genes: Ivd

1948. usage_prot_Q9JHI9
   prot_pool => prot_Q9JHI9  (cytoplasm)
   Genes: Slc40a1

1949. usage_prot_Q9JHU9
   prot_pool => prot_Q9JHU9  (cytoplasm)
   Genes: Isyna1

1950. usage_prot_Q9JI67
   prot_pool => prot_Q9JI67  (cytoplasm)
   Genes: B3galt5

1951. usage_prot_Q9JJ06
   prot_pool => prot_Q9JJ06  (cytoplasm)
   Genes: C1galt1

1952. usage_prot_Q9JJ90
   prot_pool => prot_Q9JJ90  (cytoplasm)
   Genes: Pdxp

1953. usage_prot_Q9JJA0
   prot_pool => prot_Q9JJA0  (cytoplasm)
   Genes: Gstz1

1954. usage_prot_Q9JJQ0
   prot_pool => prot_Q9JJQ0  (cytoplasm)
   Genes: Pigb

1955. usage_prot_Q9JJS6
   prot_pool => prot_Q9JJS6  (cytoplasm)
   Genes: Bco1

1956. usage_prot_Q9JL27
   prot_pool => prot_Q9JL27  (cytoplasm)
   Genes: Fut2

1957. usage_prot_Q9JL39
   prot_pool => prot_Q9JL39  (cytoplasm)
   Genes: Abcb11

1958. usage_prot_Q9JL42
   prot_pool => prot_Q9JL42  (cytoplasm)
   Genes: Abcc2

1959. usage_prot_Q9JL43
   prot_pool => prot_Q9JL43  (cytoplasm)
   Genes: Abcc5

1960. usage_prot_Q9JM14
   prot_pool => prot_Q9JM14  (cytoplasm)
   Genes: Nt5c

1961. usage_prot_Q9JMA7
   prot_pool => prot_Q9JMA7  (cytoplasm)
   Genes: Cyp3a41b

1962. usage_prot_Q9JMA9
   prot_pool => prot_Q9JMA9  (cytoplasm)
   Genes: Slc6a14

1963. usage_prot_Q9JMK0
   prot_pool => prot_Q9JMK0  (cytoplasm)
   Genes: B4galt5

1964. usage_prot_Q9QUJ7
   prot_pool => prot_Q9QUJ7  (cytoplasm)
   Genes: Acsl4

1965. usage_prot_Q9QUL3
   prot_pool => prot_Q9QUL3  (cytoplasm)
   Genes: Pla2g2e

1966. usage_prot_Q9QUP4
   prot_pool => prot_Q9QUP4  (cytoplasm)
   Genes: Chst5

1967. usage_prot_Q9QWG7
   prot_pool => prot_Q9QWG7  (cytoplasm)
   Genes: Sult1b1

1968. usage_prot_Q9QWR8
   prot_pool => prot_Q9QWR8  (cytoplasm)
   Genes: Naga

1969. usage_prot_Q9QXE6
   prot_pool => prot_Q9QXE6  (cytoplasm)
   Genes: Mlycd

1970. usage_prot_Q9QXN5
   prot_pool => prot_Q9QXN5  (cytoplasm)
   Genes: Miox

1971. usage_prot_Q9QXQ1
   prot_pool => prot_Q9QXQ1  (cytoplasm)
   Genes: Pde7b

1972. usage_prot_Q9QXW9
   prot_pool => prot_Q9QXW9  (cytoplasm)
   Genes: Slc7a8

1973. usage_prot_Q9QXX3
   prot_pool => prot_Q9QXX3  (cytoplasm)
   Genes: Pla2g10

1974. usage_prot_Q9QY65
   prot_pool => prot_Q9QY65  (cytoplasm)
   Genes: Slc12a4

1975. usage_prot_Q9QY93
   prot_pool => prot_Q9QY93  (cytoplasm)
   Genes: Dctpp1

1976. usage_prot_Q9QYK5
   prot_pool => prot_Q9QYK5  (cytoplasm)
   Genes: Hs6st1

1977. usage_prot_Q9QZ39
   prot_pool => prot_Q9QZ39  (cytoplasm)
   Genes: St6galnac1

1978. usage_prot_Q9QZA0
   prot_pool => prot_Q9QZA0  (cytoplasm)
   Genes: Ca5b

1979. usage_prot_Q9QZD8
   prot_pool => prot_Q9QZD8  (cytoplasm)
   Genes: Slc25a10

1980. usage_prot_Q9QZS6
   prot_pool => prot_Q9QZS6  (cytoplasm)
   Genes: Hs3st3b1

1981. usage_prot_Q9QZT4
   prot_pool => prot_Q9QZT4  (cytoplasm)
   Genes: Pla2g2f

1982. Formation of 2-Linoleoylglycerophosphoethanolamine by Phospholipase A2
   H2O + Phosphatidylethanolamine + 9.71643 prot_Q9QZT4 => R Total 2 Position + H+ + 2-Linoleoylglycerophosphoethanolamine  (cytoplasm)
   Genes: Pla2g2f

1983. usage_prot_Q9QZZ3
   prot_pool => prot_Q9QZZ3  (cytoplasm)
   Genes: Crot

1984. usage_prot_Q9R092
   prot_pool => prot_Q9R092  (cytoplasm)
   Genes: Rdh8

1985. usage_prot_Q9R0M5
   prot_pool => prot_Q9R0M5  (cytoplasm)
   Genes: Tpk1

1986. usage_prot_Q9R0Q7
   prot_pool => prot_Q9R0Q7  (cytoplasm)
   Genes: Ptges3

1987. usage_prot_Q9R0Z4
   prot_pool => prot_Q9R0Z4  (cytoplasm)
   Genes: Ehhadh

1988. usage_prot_Q9R155
   prot_pool => prot_Q9R155  (cytoplasm)
   Genes: Slc26a4

1989. usage_prot_Q9R1C6
   prot_pool => prot_Q9R1C6  (cytoplasm)
   Genes: Dgke

1990. usage_prot_Q9R1R8
   prot_pool => prot_Q9R1R8  (cytoplasm)
   Genes: Rdh11

1991. usage_prot_Q9WU65
   prot_pool => prot_Q9WU65  (cytoplasm)
   Genes: Gk2

1992. usage_prot_Q9WUJ4
   prot_pool => prot_Q9WUJ4  (cytoplasm)
   Genes: Slc9a2

1993. usage_prot_Q9WUJ5
   prot_pool => prot_Q9WUJ5  (cytoplasm)
   Genes: Slc9a3

1994. usage_prot_Q9WUM5
   prot_pool => prot_Q9WUM5  (cytoplasm)
   Genes: Suclg1

1995. usage_prot_Q9WUZ9
   prot_pool => prot_Q9WUZ9  (cytoplasm)
   Genes: Entpd5

1996. usage_prot_Q9WV27
   prot_pool => prot_Q9WV27  (cytoplasm)
   Genes: Atp1a4

1997. usage_prot_Q9WV38
   prot_pool => prot_Q9WV38  (cytoplasm)
   Genes: Slc2a5

1998. usage_prot_Q9WVC8
   prot_pool => prot_Q9WVC8  (cytoplasm)
   Genes: Slc26a3

1999. usage_prot_Q9WVF6
   prot_pool => prot_Q9WVF6  (cytoplasm)
   Genes: Pla2g2d

2000. usage_prot_Q9WVG5
   prot_pool => prot_Q9WVG5  (cytoplasm)
   Genes: Lipg

2001. usage_prot_Q9WVK8
   prot_pool => prot_Q9WVK8  (cytoplasm)
   Genes: Cyp46a1

2002. usage_prot_Q9WVL3
   prot_pool => prot_Q9WVL3  (cytoplasm)
   Genes: Slc12a7

2003. usage_prot_Q9Z0F0
   prot_pool => prot_Q9Z0F0  (cytoplasm)
   Genes: B3galt4

2004. usage_prot_Q9Z0F5
   prot_pool => prot_Q9Z0F5  (cytoplasm)
   Genes: Ch25h

2005. usage_prot_Q9Z0L8
   prot_pool => prot_Q9Z0L8  (cytoplasm)
   Genes: Ggh

2006. usage_prot_Q9Z186
   prot_pool => prot_Q9Z186  (cytoplasm)
   Genes: G6pc2

2007. usage_prot_Q9Z1B3
   prot_pool => prot_Q9Z1B3  (cytoplasm)
   Genes: Plcb1

2008. usage_prot_Q9Z1G4
   prot_pool => prot_Q9Z1G4  (cytoplasm)
   Genes: Atp6v0a1

2009. usage_prot_Q9Z295
   prot_pool => prot_Q9Z295  (cytoplasm)
   Genes: Slc37a4

2010. usage_prot_Q9Z2A7
   prot_pool => prot_Q9Z2A7  (cytoplasm)
   Genes: Dgat1

2011. usage_prot_Q9Z2Z9
   prot_pool => prot_Q9Z2Z9  (cytoplasm)
   Genes: Gfpt2

2012. usage_prot_Q9Z306
   prot_pool => prot_Q9Z306  (cytoplasm)
   Genes: Slc22a4

2013. usage_prot_R4I3X7
   prot_pool => prot_R4I3X7  (cytoplasm)
   Genes: Dgka

2014. usage_prot_S4R255
   prot_pool => prot_S4R255  (cytoplasm)
   Genes: Nos1

2015. usage_prot_S4R2M3
   prot_pool => prot_S4R2M3  (cytoplasm)
   Genes: Dagla

2016. usage_prot_V5TDK8
   prot_pool => prot_V5TDK8  (cytoplasm)
   Genes: Pla2g2a

2017. Formation of 2-Linoleoylglycerophosphoethanolamine by Phospholipase A2
   H2O + Phosphatidylethanolamine + 8.30889 prot_V5TDK8 => R Total 2 Position + H+ + 2-Linoleoylglycerophosphoethanolamine  (cytoplasm)
   Genes: Pla2g2a

2018. usage_prot_V9GWV0
   prot_pool => prot_V9GWV0  (cytoplasm)
   Genes: Sult2a6

2019. usage_prot_V9GX56
   prot_pool => prot_V9GX56  (cytoplasm)
   Genes: Pank2

2020. usage_prot_V9GXI2
   prot_pool => prot_V9GXI2  (cytoplasm)
   Genes: Elovl4

2021. usage_prot_V9GXV0
   prot_pool => prot_V9GXV0  (cytoplasm)
   Genes: Idh3b

2022. usage_prot_Z4YJC9
   prot_pool => prot_Z4YJC9  (cytoplasm)
   Genes: Npc1l1

2023. usage_prot_Z4YLB0
   prot_pool => prot_Z4YLB0  (cytoplasm)
   Genes: Abo

2024. usage_prot_standard
   prot_pool => prot_standard  (cytoplasm)
   Genes: std [standard]

2025. ATP maintenance requirement, EC 3.6.1.15, 3.6.1.3, 3.6.1.5, 3.6.1.8, 3.6.3.1, 3.6.3.10, 3.6.3.11, 3.6.3.12, 3.6.3.14, 3.6.3.15, 3.6.3.16, 3.6.3.17, 3.6.3.18, 3.6.3.19, 3.6.3.2, 3.6.3.20, 3.6.3.21, 3.6.3.22, 3.6.3.23, 3.6.3.24, 3.6.3.25, 3.6.3.26, 3.6.3.27, 3.6.3.28, 3.6.3.29, 3.6.3.3, 3.6.3.30, 3.6.3.31, 3.6.3.32, 3.6.3.33, 3.6.3.34, 3.6.3.35, 3.6.3.36, 3.6.3.37, 3.6.3.38, 3.6.3.39, 3.6.3.4, 3.6.3.40, 3.6.3.41, 3.6.3.42, 3.6.3.43, 3.6.3.44, 3.6.3.46, 3.6.3.47, 3.6.3.48, 3.6.3.49, 3.6.3.5, 3.6.3.50, 3.6.3.51, 3.6.3.52, 3.6.3.53, 3.6.3.54, 3.6.3.6, 3.6.3.7, 3.6.3.8, 3.6.3.9, 3.6.4.1, 3.6.4.10, 3.6.4.11, 3.6.4.12, 3.6.4.13, 3.6.4.2, 3.6.4.3, 3.6.4.4, 3.6.4.5, 3.6.4.6, 3.6.4.7, 3.6.4.8, 3.6.4.9
   ATP + H2O + 0.910841 prot_standard => ADP + H+ + Orthophosphate  (cytoplasm)
   Rhea 13065, 13066; KEGG R00086; MetaNetX MNXR96131

2026. Quinone oxidoreductase, EC 1.6.5.2
   H+ [mitochondrion] + NADH [mitochondrion] + 0.910841 prot_standard [cytoplasm] + Ubiquinone-10 [mitochondrion] => NAD+ [mitochondrion] + Ubiquinol-10 [mitochondrion]
   Rhea 46163, 46161; KEGG R07358 Closed in the default model.

2027. Calcium transport, postc
   Calcium [synaptic cleft] => Calcium [postsynaptic cytoplasm]

2028. Calcium transport, syn
   Calcium [extracellular] => Calcium [synaptic cleft]

2029. Calcium transport, syn (reversible)
   Calcium [synaptic cleft] => Calcium [extracellular]

2030. Potassium transport, postc
   Potassium [cytoplasm] => Potassium [postsynaptic cytoplasm]

2031. Potassium transport, postc (reversible)
   Potassium [postsynaptic cytoplasm] => Potassium [cytoplasm]

2032. Potassium transport, syn
   Potassium [postsynaptic cytoplasm] => Potassium [synaptic cleft]

2033. Linolenic transport, postc
   Linoleate [cytoplasm] => Linoleate [postsynaptic cytoplasm]

2034. Linolenic transport, postc (reversible)
   Linoleate [postsynaptic cytoplasm] => Linoleate [cytoplasm]